78346.15 (emmamglass/ProbioticsAndWomensHealth): Glycolysis / Gluconeogenesis
Organism: Bifidobacterium ruminantium
18 reactions and 28 genes.
The model file names no subsystems; reactions are grouped by the subsystem or pathway that their identifiers have in BiGG, VMH, KEGG or MetaCyc, so a group may be only a fragment of its pathway.
Gene identifiers with a prefix, such as abas:ACPOL_4896, appear to be sequence matches in KEGG and can belong to other species.

1. ATP:alpha-D-glucose 6-phosphotransferase (rxn38359_c), EC 2.7.1.1, 2.7.1.2
   ATP + ALPHA-D-GLUCOSE <=> ADP + H+ + 6-O-phosphonato-alpha-D-glucopyranose  (cytosol)
   Genes: abas:ACPOL_4896 or lga:LGAS_0197 or gph:GEMMAAP_11250 or vne:CFK40_14525

2. RXN-6182 (rxn38399_c), EC 5.3.1.9
   6-O-phosphonato-alpha-D-glucopyranose <=> 6-O-phosphonato-beta-D-fructofuranose  (cytosol)
   Genes: vei:Veis_4222 or bad:BAD_0231

3. 2-Phospho-D-glycerate 2,3-phosphomutase (rxn35234_c), EC 5.4.2.1, 5.4.2.11, 5.4.2.12
   3-Phosphoglycerate <=> 2-Phospho-D-glycerate  (cytosol)
   Genes: mib:UY43_C0001G0586 or badl:BADO_0922 or bang:BBAG_1288 or bcho:BcFMB_06125 or ase:ACPL_1883

4. 14-3-2-protein (rxn37953_c), EC 4.2.1.11
   2-Phospho-D-glycerate <=> H2O + Phosphoenolpyruvate  (cytosol)
   Genes: bang:BBAG_1066

5. ATP:pyruvate 2-O-phosphotransferase (rxn35242_c), EC 2.7.1.40
   ADP + Phosphoenolpyruvate + H+ <=> ATP + Pyruvate  (cytosol)
   Genes: bad:BAD_0678

6. pyruvate dehydrogenase E1 component alpha subunit (rxn31361_c), EC 1.2.4.1, 2.2.1.6, 4.1.1.1
   Pyruvate + TPP + H+ => CO2 + 2-Hydroxyethyl-ThPP  (cytosol)
   Genes: badl:BADO_0229 or bad:BAD_0220 or bde:BDP_2270

7. (S)-Lactate:NAD+ oxidoreductase (rxn34240_c), EC 1.1.1.27
   NAD + L-Lactate <=> NADH + Pyruvate + H+  (cytosol)
   Genes: badl:BADO_1167

8. 3-PGK (rxn38257_c), EC 2.7.2.3
   ATP + 3-Phosphoglycerate <=> ADP + 1,3-Bisphospho-D-glycerate  (cytosol)
   Genes: dsd:GD606_04755 or bad:BAD_0835

9. 3-phosphoglyceraldehyde dehydrogenase (rxn38113_c), EC 1.2.1.12, 1.2.1.59
   Glyceraldehyde3-phosphate + NAD + Phosphate <=> 1,3-Bisphospho-D-glycerate + NADH + H+  (cytosol)
   Genes: bad:BAD_1079

10. ALCOHOL-DEHYDROG-RXN (rxn38034_c), EC 1.1.1.1, 1.1.1.71
   Ethanol + NAD <=> NADH + H+ + Acetaldehyde  (cytosol)
   Genes: bad:BAD_0319 or pasa:BAOM_1155

11. 1,6-Diphosphofructose aldolase (rxn38097_c), EC 4.1.2.13
   1,6-di-O-phosphonato-beta-D-fructofuranose <=> Glycerone-phosphate + Glyceraldehyde3-phosphate  (cytosol)
   Genes: bde:BDP_0087

12. Triosephosphate Isomerase (rxn33035_c), EC 5.3.1.1
   Glyceraldehyde3-phosphate <=> Glycerone-phosphate  (cytosol)
   Genes: bad:BAD_0834

13. Enzyme N6-(Dihydrolipoyl)Lysine:Nad+ Oxidoreductase; Dihydrolipoyl Dehydrogenase (rxn31329_c), EC 1.8.1.4
   Dihydrolipoamide-E + NAD <=> Enzyme N6-(lipoyl)lysine + NADH + H+  (cytosol)
   Genes: bado:BBMN23_1084

14. Aldose 1-epimerase (rxn34185_c), EC 5.1.3.3
   D-Glucose <=> beta-D-Glucose  (cytosol)
   Genes: bad:BAD_1082

15. Glucokinase (rxn33404_c), EC 2.7.1.1, 2.7.1.2
   beta-D-Glucose + ATP <=> beta-D-Glucose 6-phosphate + ADP + H+  (cytosol)
   Genes: abas:ACPOL_4896 or lga:LGAS_0197 or gph:GEMMAAP_11250 or vne:CFK40_14525

16. Glucose-6-Phosphate Isomerase (rxn34220_c), EC 5.1.3.15, 5.3.1.9
   D-glucose-6-phosphate <=> beta-D-Glucose 6-phosphate  (cytosol)
   Genes: vei:Veis_4222 or bad:BAD_0231

17. Glucose-6-Phosphate Isomerase (rxn33486_c), EC 5.3.1.9
   beta-D-Glucose 6-phosphate <=> D-fructose-6-phosphate  (cytosol)
   Genes: vei:Veis_4222 or bad:BAD_0231

18. Phosphoglucomutase (rxn33867_c), EC 5.4.2.2, 5.4.2.5
   Glucose-1-phosphate <=> D-glucose-6-phosphate  (cytosol)
   Genes: badl:BADO_0371 or salx:SALLE_v1c03860